Metabolic pathways - Yersinia similis (part 7 of 9)
KEGG pathway ysi01100
Organism: Yersinia similis (Prokaryotes > Bacteria > Enterobacteria > Yersinia)
Genes are placed on KEGG's reference pathway by orthology. The organism may not use every step.

[Further reactions]
Long-chain acyl-[acyl-carrier protein] <=> 5'-Methylthioadenosine. Acyl-[acyl-carrier protein] + S-Adenosyl-L-methionine <=> Acyl-carrier protein + 5'-Methylthioadenosine + N-Acyl-L-homoserine lactone (R08940, EC 2.3.1.184). Catalysed by acyl homoserine lactone synthase: BF17_03180.
2-Methylprop-2-enoyl-CoA <=> (S)-3-Hydroxyisobutyryl-CoA. 2-Methylprop-2-enoyl-CoA + H2O <=> (S)-3-Hydroxyisobutyryl-CoA (R04224, EC 4.2.1.17). Catalysed by 3-hydroxyacyl-CoA dehydrogenase / enoyl-CoA hydratase / 3-hydroxybutyryl-CoA epimerase / enoyl-CoA isomerase: fadB.
(S)-3-Hydroxyisobutyrate <=> (S)-Methylmalonate semialdehyde. (S)-3-Hydroxyisobutyrate + NAD+ <=> (S)-Methylmalonate semialdehyde + NADH + H+ (R05066, EC 1.1.1.31). Catalysed by 3-hydroxyisobutyrate dehydrogenase: BF17_05495.
(S)-Methylmalonate semialdehyde <=> Propanoyl-CoA. (S)-Methylmalonate semialdehyde + CoA + NAD+ <=> Propanoyl-CoA + CO2 + NADH + H+ (R00935, EC 1.2.1.27). Catalysed by malonate-semialdehyde dehydrogenase (acetylating) / methylmalonate-semialdehyde dehydrogenase: BF17_13890.
(9Z,12Z,15Z)-Octadecatrienoic acid <=> Phosphatidylcholine. Phosphatidylcholine + H2O <=> 1-Acyl-sn-glycero-3-phosphocholine + (9Z,12Z,15Z)-Octadecatrienoic acid (R07859, EC 3.1.1.4). Catalysed by phospholipase A1/A2: BF17_09040.
(9Z,12Z,15Z)-Octadecatrienoic acid <=> Phosphatidylcholine. Phosphatidylcholine + H2O <=> 2-Acyl-sn-glycero-3-phosphocholine + (9Z,12Z,15Z)-Octadecatrienoic acid (R07860, EC 3.1.1.32). Catalysed by phospholipase A1/A2: BF17_09040.
D-Phenylalanine <=> Phenylpyruvate. D-Phenylalanine + H2O + Quinone <=> Phenylpyruvate + Ammonia + Hydroquinone (R01374, EC 1.4.5.1). Catalysed by D-amino-acid dehydrogenase: BF17_19415.
L-Phenylalanine <=> 2-Phenylacetamide. L-Phenylalanine + Oxygen <=> 2-Phenylacetamide + CO2 (R00698, EC 1.11.1.21). Catalysed by catalase-peroxidase: BF17_12405.
L-Phenylalanine <=> Phenethylamine. L-Phenylalanine <=> Phenethylamine + CO2 (R00699, EC 4.1.1.28). Catalysed by aromatic-L-amino-acid/L-tryptophan decarboxylase: BF17_15105.
Mandelonitrile <=> Prunasin. Prunasin + H2O <=> Mandelonitrile + D-Glucose (R02558, EC 3.2.1.21). Catalysed by beta-glucosidase: BF17_04575, BF17_13800.
Prunasin <=> Amygdalin. Prunasin + D-Glucose <=> Amygdalin + H2O (R02985, EC 3.2.1.21). Catalysed by beta-glucosidase: BF17_04575, BF17_13800.
Quercetin <=> Isoquercitrin. Isoquercitrin + H2O <=> Quercetin + beta-D-Glucose (R13065, EC 3.2.1.21). Catalysed by beta-glucosidase: BF17_04575, BF17_13800.
4-Coumaryl alcohol <=> p-Hydroxyphenyl lignin (R04007, EC 1.11.1.21). Catalysed by catalase-peroxidase: BF17_12405.
Coniferyl alcohol <=> Guaiacyl lignin (R02596, EC 1.11.1.21). Catalysed by catalase-peroxidase: BF17_12405.
Sinapyl alcohol <=> Syringyl lignin (R03919, EC 1.11.1.21). Catalysed by catalase-peroxidase: BF17_12405.
Itaconate <=> Itaconyl-CoA. ATP + Itaconate + CoA <=> ADP + Orthophosphate + Itaconyl-CoA (R02404, EC 6.2.1.5). Catalysed by succinyl-CoA synthetase alpha subunit: BF17_14600; succinyl-CoA synthetase beta subunit: sucC.
Itaconate <=> Itaconyl-CoA. Succinyl-CoA + Itaconate <=> Succinate + Itaconyl-CoA (R02407, EC 2.8.3.-). Catalysed by itaconate CoA-transferase: BF17_18430.
Glycerone phosphate <=> Methylglyoxal. Glycerone phosphate <=> Methylglyoxal + Orthophosphate (R01016, EC 4.2.3.3). Catalysed by methylglyoxal synthase: BF17_16410.
2-Deoxy-5-keto-D-gluconic acid 6-phosphate <=> 2-Deoxy-5-keto-D-gluconic acid. 2-Deoxy-5-keto-D-gluconic acid + ATP <=> 2-Deoxy-5-keto-D-gluconic acid 6-phosphate + ADP (R05661, EC 2.7.1.92). Catalysed by 5-dehydro-2-deoxygluconokinase: BF17_13925.
D-Ribulose 5-phosphate <=> D-Ribulose. ATP + D-Ribulose <=> ADP + D-Ribulose 5-phosphate (R01526, EC 2.7.1.16, 2.7.1.47). Catalysed by L-ribulokinase: BF17_19920; D-ribulokinase: BF17_05580.
GTP <=> GMP. GTP + H2O <=> GMP + Diphosphate (R00426, EC 3.6.1.9). Catalysed by nucleoside triphosphate diphosphatase: mazG.
GTP <=> Guanosine 3'-diphosphate 5'-triphosphate. ATP + GTP <=> AMP + Guanosine 3'-diphosphate 5'-triphosphate (R00429, EC 2.7.6.5). Catalysed by GTP pyrophosphokinase: relA (BF17_12065); GTP diphosphokinase / guanosine-3',5'-bis(diphosphate) 3'-diphosphatase: BF17_08040.
Guanosine 3'-diphosphate 5'-triphosphate <=> Guanosine 3',5'-bis(diphosphate). Guanosine 3'-diphosphate 5'-triphosphate + H2O <=> Guanosine 3',5'-bis(diphosphate) + Orthophosphate (R03409, EC 3.6.1.11, 3.6.1.40). Catalysed by exopolyphosphatase / guanosine-5'-triphosphate,3'-diphosphate pyrophosphatase: BF17_00405, BF17_08815.
Guanosine 3',5'-bis(diphosphate) <=> GDP. Guanosine 3',5'-bis(diphosphate) + H2O <=> GDP + Diphosphate (R00336, EC 3.1.7.2). Catalysed by GTP diphosphokinase / guanosine-3',5'-bis(diphosphate) 3'-diphosphatase: BF17_08040.
GDP <=> GTP. GTP + Pyruvate <=> GDP + Phosphoenolpyruvate (R00430, EC 2.7.1.40). Catalysed by pyruvate kinase: BF17_19270, BF17_20625.
GTP <=> 3',5'-Cyclic GMP. GTP <=> 3',5'-Cyclic GMP + Diphosphate (R00434, EC 4.6.1.1). Catalysed by adenylate cyclase, class 1: cyaA (BF17_08955); adenylate cyclase, class 2: BF17_15030.
3',5'-Cyclic GMP <=> GMP. 3',5'-Cyclic GMP + H2O <=> GMP (R01234, EC 3.1.4.17). Catalysed by 3',5'-cyclic-nucleotide phosphodiesterase: BF17_00950.
GMP <=> Guanosine. ATP + Guanosine <=> ADP + GMP (R01228, EC 2.7.1.73). Catalysed by inosine kinase: BF17_13510.
Guanine <=> GMP. GMP + Diphosphate <=> Guanine + 5-Phospho-alpha-D-ribose 1-diphosphate (R01229, EC 2.4.2.22, 2.4.2.8). Catalysed by hypoxanthine phosphoribosyltransferase: BF17_11905; xanthine phosphoribosyltransferase: BF17_12910.
Xanthine <=> Xanthosine 5'-phosphate. Xanthosine 5'-phosphate + Diphosphate <=> Xanthine + 5-Phospho-alpha-D-ribose 1-diphosphate (R02142, EC 2.4.2.22, 2.4.2.8). Catalysed by hypoxanthine phosphoribosyltransferase: BF17_11905; xanthine phosphoribosyltransferase: BF17_12910.
Xanthosine 5'-phosphate <=> Xanthosine. Xanthosine 5'-phosphate + H2O <=> Xanthosine + Orthophosphate (R02719, EC 3.1.3.5). Catalysed by 5'-nucleotidase: BF17_14160; 5'/3'-nucleotidase: surE; 5'-nucleotidase / UDP-sugar diphosphatase: ushA.
Xanthosine <=> Xanthine. Xanthosine + Orthophosphate <=> Xanthine + alpha-D-Ribose 1-phosphate (R02297, EC 2.4.2.1). Catalysed by purine-nucleoside phosphorylase: BF17_14905; purine-nucleoside phosphorylase: deoD; purine/pyrimidine-nucleoside phosphorylase: BF17_12965.
dGTP <=> dGMP. dGTP + H2O <=> dGMP + Diphosphate (R01855, EC 3.6.1.-). Catalysed by XTP/dITP diphosphohydrolase: BF17_02385.
dGTP <=> Deoxyguanosine. dGTP + H2O <=> Deoxyguanosine + Triphosphate (R01856, EC 3.1.5.1). Catalysed by dGTPase: BF17_12035.
Deoxyguanosine <=> dGMP. dGMP + H2O <=> Deoxyguanosine + Orthophosphate (R01968, EC 3.1.3.5, 3.1.3.89). Catalysed by 5'-nucleotidase: BF17_14160; 5'/3'-nucleotidase: surE; 5'-nucleotidase: BF17_14265; 5'-deoxynucleotidase: BF17_22405; 5'-nucleotidase / UDP-sugar diphosphatase: ushA.
Deoxyguanosine <=> Guanine. Deoxyguanosine + Orthophosphate <=> Guanine + 2-Deoxy-D-ribose 1-phosphate (R01969, EC 2.4.2.1). Catalysed by purine-nucleoside phosphorylase: BF17_14905; purine-nucleoside phosphorylase: deoD.
GTP <=> dGTP. GTP + Formate <=> dGTP + CO2 + H2O (R11633, EC 1.1.98.6). Catalysed by ribonucleoside-triphosphate reductase (formate): BF17_10830.
Dihydrofolate <=> Folate. Dihydrofolate + NAD+ <=> Folate + NADH + H+ (R02235, EC 1.5.1.3). Catalysed by dihydrofolate reductase: folA.
Folate <=> Tetrahydrofolate. Tetrahydrofolate + 2 NAD+ <=> Folate + 2 NADH + 2 H+ (R00937, EC 1.5.1.3). Catalysed by dihydrofolate reductase: folA.
Tetrahydrofolate <=> 10-Formyltetrahydrofolate. 10-Formyltetrahydrofolate + H2O <=> Formate + Tetrahydrofolate (R00944, EC 3.5.1.10). Catalysed by formyltetrahydrofolate deformylase: BF17_19535.
Folinic acid <=> 5,10-Methenyltetrahydrofolate. ATP + Folinic acid + H+ <=> ADP + Orthophosphate + 5,10-Methenyltetrahydrofolate (R02301, EC 6.3.3.2). Catalysed by 5-formyltetrahydrofolate cyclo-ligase: BF17_02245.
Tetrahydrofolate <=> 10-Formyltetrahydrofolate. L-Methionyl-tRNA + 10-Formyltetrahydrofolate <=> Tetrahydrofolate + N-Formylmethionyl-tRNA (R03940, EC 2.1.2.9). Catalysed by methionyl-tRNA formyltransferase: fmt (BF17_06060).
Tetrahydrofolate <=> 5,10-Methenyltetrahydrofolate. 5'-Phosphoribosylglycinamide + 5,10-Methenyltetrahydrofolate + H2O <=> 5'-Phosphoribosyl-N-formylglycinamide + Tetrahydrofolate (R04326, EC 2.1.2.2). Catalysed by phosphoribosylglycinamide formyltransferase 1: purN.
Folate <=> Tetrahydrofolate. Tetrahydrofolate + 2 NADP+ <=> Folate + 2 NADPH + 2 H+ (R00940, EC 1.5.1.3). Catalysed by dihydrofolate reductase: folA.
Dihydrofolate <=> Folate. Dihydrofolate + NADP+ <=> Folate + NADPH + H+ (R02236, EC 1.5.1.3). Catalysed by dihydrofolate reductase: folA.
L-Methionine <=> Methanethiol. O-Acetyl-L-homoserine + Methanethiol <=> L-Methionine + Acetate (R00651, EC 2.5.1.49). Catalysed by O-acetylhomoserine (thiol)-lyase: BF17_21300.
Thiosulfate <=> Sulfite. Thiosulfate + Cyanide ion <=> Sulfite + Thiocyanate (R01931, EC 2.8.1.1). Catalysed by thiosulfate/3-mercaptopyruvate sulfurtransferase: sseA; thiosulfate sulfurtransferase: glpE (BF17_06750).
P1,P4-Bis(5'-adenosyl)tetraphosphate <=> ADP. P1,P4-Bis(5'-adenosyl)tetraphosphate + H2O <=> 2 ADP (R00125, EC 3.6.1.41). Catalysed by bis(5'-nucleosyl)-tetraphosphatase (symmetrical): apaH (BF17_11435).
AMP <=> Adenine. AMP + H2O <=> Adenine + D-Ribose 5-phosphate (R00182, EC 3.2.2.4). Catalysed by AMP nucleosidase: BF17_20125; pyrimidine/purine-5'-nucleotide nucleosidase: BF17_01545.
Adenosine <=> Adenine. Adenosine + Orthophosphate <=> Adenine + alpha-D-Ribose 1-phosphate (R01561, EC 2.4.2.1). Catalysed by purine-nucleoside phosphorylase: BF17_14905; purine-nucleoside phosphorylase: deoD; purine-nucleoside/S-methyl-5'-thioadenosine phosphorylase / adenosine deaminase: BF17_12610; purine/pyrimidine-nucleoside phosphorylase: BF17_12965.
AMP <=> Adenine. AMP + Diphosphate <=> Adenine + 5-Phospho-alpha-D-ribose 1-diphosphate (R00190, EC 2.4.2.7). Catalysed by adenine phosphoribosyltransferase: BF17_07145, BF17_13360.
ATP <=> AMP. ATP + H2O <=> AMP + Diphosphate (R00087, EC 3.6.1.9). Catalysed by nucleoside triphosphate diphosphatase: mazG.
ATP <=> 3',5'-Cyclic AMP. ATP <=> 3',5'-Cyclic AMP + Diphosphate (R00089, EC 4.6.1.1). Catalysed by adenylate cyclase, class 1: cyaA; adenylate cyclase, class 2: BF17_15030.
3',5'-Cyclic AMP <=> AMP. 3',5'-Cyclic AMP + H2O <=> AMP (R00191, EC 3.1.4.17, 3.1.4.53). Catalysed by 3',5'-cyclic-nucleotide phosphodiesterase: BF17_00950; 3',5'-cyclic-AMP phosphodiesterase: BF17_04185.
dATP <=> dADP. dATP + Pyruvate <=> dADP + Phosphoenolpyruvate (R01138, EC 2.7.1.40). Catalysed by pyruvate kinase: BF17_19270, BF17_20625.
dADP <=> dAMP. ATP + dAMP <=> ADP + dADP (R01547, EC 2.7.4.3). Catalysed by adenylate kinase: adk.
dAMP <=> Deoxyadenosine. dAMP + H2O <=> Deoxyadenosine + Orthophosphate (R02088, EC 3.1.3.5, 3.1.3.89). Catalysed by 5'-nucleotidase: BF17_14160; 5'/3'-nucleotidase: surE; 5'-nucleotidase: BF17_14265; 5'-deoxynucleotidase: BF17_22405; 5'-nucleotidase / UDP-sugar diphosphatase: ushA.
Deoxyadenosine <=> Deoxyinosine. Deoxyadenosine + H2O <=> Deoxyinosine + Ammonia (R02556, EC 3.5.4.4). Catalysed by adenosine deaminase: BF17_19955.
Deoxyadenosine <=> Adenine. Deoxyadenosine + Orthophosphate <=> Adenine + 2-Deoxy-D-ribose 1-phosphate (R02557, EC 2.4.2.1). Catalysed by purine-nucleoside phosphorylase: BF17_14905; purine-nucleoside phosphorylase: deoD.
ATP <=> dATP. ATP + Formate <=> dATP + CO2 + H2O (R11634, EC 1.1.98.6). Catalysed by ribonucleoside-triphosphate reductase (formate): BF17_10830.
Methanesulfonic acid <=> Sulfite. Methanesulfonic acid + Reduced FMN + Oxygen <=> FMN + Sulfite + H2O + Formaldehyde (R10206, EC 1.14.14.34, 1.14.14.5). Catalysed by FMN reductase: BF17_05655; alkanesulfonate monooxygenase: BF17_05645.
Dimethyl sulfide <=> Dimethyl sulfoxide. Dimethyl sulfide + Menaquinone + H2O <=> Dimethyl sulfoxide + Menaquinol (R09501, EC 1.8.5.3). Catalysed by anaerobic dimethyl sulfoxide reductase subunit A: BF17_12375; anaerobic dimethyl sulfoxide reductase subunit B: BF17_12380, BF17_22960; anaerobic dimethyl sulfoxide reductase subunit C: BF17_12385, BF17_22965.
L-Methionine <=> L-Methionine S-oxide. L-Methionine + Thioredoxin disulfide + H2O <=> L-Methionine S-oxide + Thioredoxin (R02025, EC 1.8.4.14). Catalysed by L-methionine (R)-S-oxide reductase: BF17_21020.
Cob(I)yrinate a,c diamide <=> Adenosyl cobyrinate a,c diamide. Cob(I)yrinate a,c diamide + ATP <=> Adenosyl cobyrinate a,c diamide + Triphosphate (R05220, EC 2.5.1.17). Catalysed by cob(I)alamin adenosyltransferase: BF17_19725.
1-(5'-Phosphoribosyl)-5-amino-4-imidazolecarboxamide <=> 5-Amino-4-imidazolecarboxyamide. 1-(5'-Phosphoribosyl)-5-amino-4-imidazolecarboxamide + Diphosphate <=> 5-Amino-4-imidazolecarboxyamide + 5-Phospho-alpha-D-ribose 1-diphosphate (R04378, EC 2.4.2.7). Catalysed by adenine phosphoribosyltransferase: BF17_07145, BF17_13360.
IMP <=> Inosine. ATP + Inosine <=> ADP + IMP (R01131, EC 2.7.1.73). Catalysed by inosine kinase: BF17_13510.
Hypoxanthine <=> Deoxyinosine. Deoxyinosine + Orthophosphate <=> Hypoxanthine + 2-Deoxy-D-ribose 1-phosphate (R02748, EC 2.4.2.1). Catalysed by purine-nucleoside phosphorylase: BF17_14905; purine-nucleoside phosphorylase: deoD.
IMP <=> Hypoxanthine. IMP + Diphosphate <=> Hypoxanthine + 5-Phospho-alpha-D-ribose 1-diphosphate (R01132, EC 2.4.2.8). Catalysed by hypoxanthine phosphoribosyltransferase: BF17_11905.
IMP <=> GMP. IMP + Ammonia + NADP+ <=> GMP + NADPH + H+ (R01134, EC 1.7.1.7). Catalysed by GMP reductase: BF17_11800.
Dimethylallyl diphosphate <=> tRNA containing 6-isopentenyladenosine. Dimethylallyl diphosphate + tRNA adenine <=> Diphosphate + tRNA containing 6-isopentenyladenosine (R01122, EC 2.5.1.75). Catalysed by tRNA dimethylallyltransferase: miaA (BF17_10335).
3-Methyl-2-oxobutanoic acid <=> L-Valine. L-Valine + Pyruvate <=> 3-Methyl-2-oxobutanoic acid + L-Alanine (R01215, EC 2.6.1.66). Catalysed by valine--pyruvate aminotransferase: avtA (BF17_07585); alanine-synthesizing transaminase: BF17_22400.
2-Oxobutanoate <=> Propanoyl-CoA. 2-Oxobutanoate + CoA <=> Propanoyl-CoA + Formate (R06987, EC 2.3.1.54). Catalysed by formate C-acetyltransferase: BF17_16100.
alpha-D-Glucose <=> D-Fructose (R00878, EC 5.3.1.5). Catalysed by xylose isomerase: BF17_07365.
D-Fructose <=> D-Fructose 6-phosphate. ATP + D-Fructose <=> ADP + D-Fructose 6-phosphate (R00760, EC 2.7.1.4). Catalysed by fructokinase: BF17_12975.
D-Fructose 1-phosphate <=> Glycerone phosphate. D-Fructose 1-phosphate <=> Glycerone phosphate + D-Glyceraldehyde (R02568, EC 4.1.2.13). Catalysed by fructose-bisphosphate aldolase, class II: BF17_02280.
D-Fructose 1-phosphate <=> D-Fructose 1,6-bisphosphate. ATP + D-Fructose 1-phosphate <=> ADP + D-Fructose 1,6-bisphosphate (R13203, EC 2.7.1.56). Catalysed by 1-phosphofructokinase: fruK (BF17_15645).
D-Mannose <=> D-Mannose 6-phosphate. Protein N(pi)-phospho-L-histidine + D-Mannose <=> Protein histidine + D-Mannose 6-phosphate (R02630, EC 2.7.1.191). Catalysed by mannose PTS system EIIAB component: BF17_17460; mannose PTS system EIIC component: BF17_17455; mannose PTS system EIID component: BF17_17450.
D-Fructose <=> D-Fructose 1-phosphate. Protein N(pi)-phospho-L-histidine + D-Fructose <=> Protein histidine + D-Fructose 1-phosphate (R03232, EC 2.7.1.202). Catalysed by fructose PTS system EIIBC or EIIC component: BF17_15650.
alpha-D-Glucose <=> beta-D-Glucose (R01602, EC 5.1.3.3). Catalysed by aldose 1-epimerase: galM.
beta-D-Glucose <=> beta-D-Glucose 6-phosphate. ATP + beta-D-Glucose <=> ADP + beta-D-Glucose 6-phosphate (R01600, EC 2.7.1.2). Catalysed by glucokinase: glk.
alpha-D-Glucose 6-phosphate <=> alpha-D-Glucose. Protein N(pi)-phospho-L-histidine + D-Glucose <=> Protein histidine + alpha-D-Glucose 6-phosphate (R02738, EC 2.7.1.199). Catalysed by sugar PTS system EIIA component: BF17_23120; glucose PTS system EIICB or EIICBA component: BF17_21705.
CTP <=> CMP. CTP + H2O <=> CMP + Diphosphate (R00515, EC 3.6.1.65, 3.6.1.9, 3.6.1.-). Catalysed by nucleoside triphosphate diphosphatase: mazG; nucleoside triphosphate pyrophosphatase: BF17_05415; (d)CTP diphosphatase: BF17_19510.
CMP <=> Cytosine. CMP + H2O <=> Cytosine + D-Ribose 5-phosphate (R00510, EC 3.2.2.10). Catalysed by pyrimidine/purine-5'-nucleotide nucleosidase: BF17_01545.
CMP <=> Cytidine. CMP + H2O <=> Cytidine + Orthophosphate (R00511, EC 3.1.3.5, 3.1.3.-). Catalysed by 5'-nucleotidase: BF17_14160; 5'/3'-nucleotidase: surE; pyrimidine 5'-nucleotidase: BF17_20160; 5'-nucleotidase / UDP-sugar diphosphatase: ushA.
Cytidine <=> Uridine. Cytidine + H2O <=> Uridine + Ammonia (R01878, EC 3.5.4.5). Catalysed by cytidine deaminase: BF17_16985.
Uracil <=> Cytosine. Cytosine + H2O <=> Uracil + Ammonia (R00974, EC 3.5.4.1). Catalysed by cytosine/creatinine deaminase: BF17_06480.
Cytidine <=> Cytosine. Cytidine + Orthophosphate <=> Cytosine + alpha-D-Ribose 1-phosphate (R02296, EC 2.4.2.2). Catalysed by purine/pyrimidine-nucleoside phosphorylase: BF17_12965.
CMP <=> Cytidine. ATP + Cytidine <=> ADP + CMP (R00513, EC 2.7.1.48). Catalysed by uridine kinase: BF17_17030.
CMP <=> Cytidine. UTP + Cytidine <=> UDP + CMP (R00516). Catalysed by uridine kinase: BF17_17030.
CMP <=> Cytidine. GTP + Cytidine <=> GDP + CMP (R00517, EC 2.7.1.48). Catalysed by uridine kinase: BF17_17030.
CMP <=> Cytidine. dATP + Cytidine <=> dADP + CMP (R01548). Catalysed by uridine kinase: BF17_17030.
CMP <=> Cytidine. dGTP + Cytidine <=> dGDP + CMP (R02091). Catalysed by uridine kinase: BF17_17030.
CMP <=> Cytidine. dCTP + Cytidine <=> dCDP + CMP (R02371). Catalysed by uridine kinase: BF17_17030.
CMP <=> Cytidine. dUTP + Cytidine <=> dUDP + CMP (R02372). Catalysed by uridine kinase: BF17_17030.
CDP <=> CMP. ATP + CMP <=> ADP + CDP (R00512, EC 2.7.4.25). Catalysed by CMP/dCMP kinase: BF17_16140.
dCTP <=> dCMP. dCTP + H2O <=> dCMP + Diphosphate (R01668, EC 3.6.1.65). Catalysed by (d)CTP diphosphatase: BF17_19510.
dCTP <=> dUTP. dCTP + H2O <=> dUTP + Ammonia (R02325, EC 3.5.4.13). Catalysed by dCTP deaminase: BF17_17035.
dUDP <=> dUMP. ATP + dUMP <=> ADP + dUDP (R02098, EC 2.7.4.9). Catalysed by dTMP kinase: BF17_21720.
dUTP <=> UTP. UTP + Formate <=> dUTP + CO2 + H2O (R11635, EC 1.1.98.6). Catalysed by ribonucleoside-triphosphate reductase (formate): BF17_10830.
CTP <=> dCTP. CTP + Formate <=> dCTP + CO2 + H2O (R11636, EC 1.1.98.6). Catalysed by ribonucleoside-triphosphate reductase (formate): BF17_10830.
L-Serine <=> D-Serine (R00589, EC 5.1.1.10). Catalysed by amino-acid racemase: BF17_22580; amino-acid racemase: BF17_21115.
L-Serine <=> 5,10-Methylenetetrahydromethanopterin. L-Serine + 5,6,7,8-Tetrahydromethanopterin <=> 5,10-Methylenetetrahydromethanopterin + Glycine + H2O (R09099, EC 2.1.2.1). Catalysed by glycine hydroxymethyltransferase: BF17_00715.
Chitin <=> N-Acetyl-D-glucosamine. Chitin + H2O <=> N-Acetyl-D-glucosamine + Chitin (R01206, EC 3.2.1.14). Catalysed by chitinase: BF17_03990.
Chitin <=> Chitobiose. Chitin + H2O <=> Chitobiose + Chitin (R02334, EC 3.2.1.14). Catalysed by chitinase: BF17_03990.
Chitobiose <=> N-Acetyl-D-glucosamine. Chitobiose + H2O <=> 2 N-Acetyl-D-glucosamine (R00022, EC 3.2.1.52). Catalysed by beta-N-acetylhexosaminidase: BF17_21675; hexosaminidase: BF17_14195.
Uroporphyrinogen I <=> Coproporphyrinogen I. Uroporphyrinogen I <=> Coproporphyrinogen I + 4 CO2 (R04972, EC 4.1.1.37). Catalysed by uroporphyrinogen decarboxylase: hemE.
Heme <=> Heme O. Heme + H2O + trans,trans-Farnesyl diphosphate <=> Heme O + Diphosphate (R07411, EC 2.5.1.141). Catalysed by heme o synthase: BF17_13145.
Hydroxyproline <=> L-1-Pyrroline-3-hydroxy-5-carboxylate. Hydroxyproline + NAD+ <=> L-1-Pyrroline-3-hydroxy-5-carboxylate + NADH + H+ (R03291, EC 1.5.1.2). Catalysed by pyrroline-5-carboxylate reductase: BF17_02370.
Hydroxyproline <=> L-1-Pyrroline-3-hydroxy-5-carboxylate. Hydroxyproline + NADP+ <=> L-1-Pyrroline-3-hydroxy-5-carboxylate + NADPH + H+ (R03293, EC 1.5.1.2). Catalysed by pyrroline-5-carboxylate reductase: BF17_02370.
alpha-D-Ribose 1-phosphate <=> D-Ribose 5-phosphate (R01057, EC 5.4.2.2, 5.4.2.7). Catalysed by phosphoglucomutase: BF17_01040; phosphopentomutase: BF17_11190.
UMP <=> UTP. UTP + H2O <=> UMP + Diphosphate (R00662, EC 3.6.1.9, 3.6.1.-). Catalysed by nucleoside triphosphate diphosphatase: mazG; nucleoside triphosphate pyrophosphatase: BF17_05415; UTP pyrophosphatase: BF17_04915.
UMP <=> Uridine. UMP + H2O <=> Uridine + Orthophosphate (R00963, EC 3.1.3.5, 3.1.3.-). Catalysed by 5'-nucleotidase: BF17_14160; 5'/3'-nucleotidase: surE; pyrimidine 5'-nucleotidase: BF17_20160; 5'-nucleotidase / UDP-sugar diphosphatase: ushA.
UMP <=> Uracil. UMP + Diphosphate <=> Uracil + 5-Phospho-alpha-D-ribose 1-diphosphate (R00966, EC 2.4.2.9). Catalysed by uracil phosphoribosyltransferase: upp (BF17_23515).
UMP <=> Uridine. UTP + Uridine <=> UDP + UMP (R00967). Catalysed by uridine kinase: BF17_17030.
UMP <=> Uridine. GTP + Uridine <=> GDP + UMP (R00968, EC 2.7.1.48). Catalysed by uridine kinase: BF17_17030.
UMP <=> Uridine. ITP + Uridine <=> IDP + UMP (R00970). Catalysed by uridine kinase: BF17_17030.
UMP <=> Uridine. dGTP + Uridine <=> dGDP + UMP (R01880). Catalysed by uridine kinase: BF17_17030.
UMP <=> Uridine. dTTP + Uridine <=> dTDP + UMP (R02097). Catalysed by uridine kinase: BF17_17030.
UMP <=> Uridine. dCTP + Uridine <=> dCDP + UMP (R02327). Catalysed by uridine kinase: BF17_17030.
UMP <=> Uridine. dUTP + Uridine <=> dUDP + UMP (R02332). Catalysed by uridine kinase: BF17_17030.
UMP <=> Uracil. UMP + H2O <=> Uracil + D-Ribose 5-phosphate (R12955, EC 3.2.2.10). Catalysed by pyrimidine/purine-5'-nucleotide nucleosidase: BF17_01545.
Riboflavin <=> FMN. FMN + H2O <=> Riboflavin + Orthophosphate (R00548, EC 3.1.3.102, 3.1.3.2). Catalysed by 4-phytase / acid phosphatase: BF17_21295; FMN hydrolase / 5-amino-6-(5-phospho-D-ribitylamino)uracil phosphatase: BF17_09000.
Thiamin diphosphate <=> Thiamin monophosphate. Thiamin diphosphate + H2O <=> Thiamin monophosphate + Orthophosphate (R00615, EC 3.6.1.-). Catalysed by ribosome biogenesis GTPase / thiamine phosphate phosphatase: BF17_10285.
Thiamin diphosphate <=> Thiamin triphosphate. Thiamin diphosphate + ADP <=> Thiamin triphosphate + AMP (R11319, EC 2.7.4.3). Catalysed by adenylate kinase: adk.
Inositol 1-phosphate <=> myo-Inositol. Inositol 1-phosphate + H2O <=> myo-Inositol + Orthophosphate (R01185, EC 3.1.3.25). Catalysed by myo-inositol-1(or 4)-monophosphatase: BF17_00685.
myo-Inositol <=> 2,4,6/3,5-Pentahydroxycyclohexanone. myo-Inositol + NAD+ <=> 2,4,6/3,5-Pentahydroxycyclohexanone + NADH + H+ (R01183, EC 1.1.1.18). Catalysed by myo-inositol 2-dehydrogenase / D-chiro-inositol 1-dehydrogenase: BF17_13900.
2,4,6/3,5-Pentahydroxycyclohexanone <=> 3D-3,5/4-Trihydroxycyclohexane-1,2-dione. 2,4,6/3,5-Pentahydroxycyclohexanone <=> 3D-3,5/4-Trihydroxycyclohexane-1,2-dione + H2O (R02782, EC 4.2.1.44). Catalysed by inosose dehydratase: BF17_13930.
3D-3,5/4-Trihydroxycyclohexane-1,2-dione <=> 5-Deoxy-D-glucuronate. 3D-3,5/4-Trihydroxycyclohexane-1,2-dione + H2O <=> 5-Deoxy-D-glucuronate (R08603, EC 3.7.1.22). Catalysed by 3D-(3,5/4)-trihydroxycyclohexane-1,2-dione acylhydrolase (decyclizing): BF17_13895.
5-Deoxy-D-glucuronate <=> 2-Deoxy-5-keto-D-gluconic acid (R08503, EC 5.3.1.30). Catalysed by 5-deoxy-glucuronate isomerase: BF17_13935.
Menaquinone <=> Menaquinol. Menaquinone + H+ + NADH <=> Menaquinol + NAD+ (R02964, EC 1.6.5.2). Catalysed by NAD(P)H dehydrogenase (quinone): BF17_17910.
2-Polyprenyl-6-methoxyphenol <=> 2-Polyprenyl-6-methoxy-1,4-benzoquinone. 2-Polyprenyl-6-methoxyphenol + Oxygen <=> 2-Polyprenyl-6-methoxy-1,4-benzoquinone + H2O (R08773, EC 1.14.13.-). Catalysed by 2-octaprenyl-6-methoxyphenol hydroxylase: BF17_02225.
2-Polyprenyl-6-methoxy-1,4-benzoquinone <=> 2-Polyprenyl-3-methyl-6-methoxy-1,4-benzoquinone. 2-Polyprenyl-6-methoxy-1,4-benzoquinone + S-Adenosyl-L-methionine <=> 2-Polyprenyl-3-methyl-6-methoxy-1,4-benzoquinone + S-Adenosyl-L-homocysteine (R08774). Catalysed by demethylmenaquinone methyltransferase / 2-methoxy-6-polyprenyl-1,4-benzoquinol methylase: ubiE.
2-Polyprenyl-3-methyl-6-methoxy-1,4-benzoquinone <=> 2-Polyprenyl-3-methyl-5-hydroxy-6-methoxy-1,4-benzoquinone. 2-Polyprenyl-3-methyl-6-methoxy-1,4-benzoquinone + Reduced acceptor + Oxygen <=> 2-Polyprenyl-3-methyl-5-hydroxy-6-methoxy-1,4-benzoquinone + Acceptor + H2O (R08775, EC 1.14.13.-). Catalysed by 3-demethoxyubiquinol 3-hydroxylase: ubiF.
Links Ubiquinol and Ubiquinone. 2 Ubiquinol + Oxygen + 4 H+ <=> 2 Ubiquinone + 2 H2O + 4 H+ (R11325, EC 7.1.1.7). Catalysed by cytochrome bd ubiquinol oxidase subunit I: BF17_14605, BF17_18615; cytochrome bd ubiquinol oxidase subunit II: BF17_14610, BF17_18610.
Links Ubiquinol and Ubiquinone. 2 Ubiquinol + Oxygen + 8 H+ <=> 2 Ubiquinone + 2 H2O + 8 H+ (R11335, EC 7.1.1.3). Catalysed by cytochrome o ubiquinol oxidase subunit II: BF17_13165; cytochrome o ubiquinol oxidase subunit I: BF17_13160.
meso-2,6-Diaminoheptanedioate <=> UDP-N-acetylmuramoyl-L-alanyl-gamma-D-glutamyl-meso-2,6-diaminopimelate. ATP + UDP-N-acetylmuramoyl-L-alanyl-D-glutamate + meso-2,6-Diaminoheptanedioate <=> ADP + Orthophosphate + UDP-N-acetylmuramoyl-L-alanyl-gamma-D-glutamyl-meso-2,6-diaminopimelate (R02788, EC 6.3.2.13). Catalysed by UDP-N-acetylmuramoyl-L-alanyl-D-glutamate--2,6-diaminopimelate ligase: murE (BF17_11705).
UDP-N-acetylmuramoyl-L-alanyl-gamma-D-glutamyl-meso-2,6-diaminopimelate <=> UDP-N-acetylmuramoyl-L-alanyl-D-glutamyl-6-carboxy-L-lysyl-D-alanyl-D-alanine. ATP + UDP-N-acetylmuramoyl-L-alanyl-gamma-D-glutamyl-meso-2,6-diaminopimelate + D-Alanyl-D-alanine <=> ADP + Orthophosphate + UDP-N-acetylmuramoyl-L-alanyl-D-glutamyl-6-carboxy-L-lysyl-D-alanyl-D-alanine (R04617, EC 6.3.2.10). Catalysed by UDP-N-acetylmuramoyl-tripeptide--D-alanyl-D-alanine ligase: murF (BF17_11710).
UDP-N-acetylmuramoyl-L-alanyl-D-glutamyl-6-carboxy-L-lysyl-D-alanyl-D-alanine <=> Undecaprenyl-diphospho-N-acetylmuramoyl-L-alanyl-D-glutamyl-meso-2,6-diaminopimeloyl-D-alanyl-D-alanine. UDP-N-acetylmuramoyl-L-alanyl-D-glutamyl-6-carboxy-L-lysyl-D-alanyl-D-alanine + di-trans,poly-cis-Undecaprenyl phosphate <=> UMP + Undecaprenyl-diphospho-N-acetylmuramoyl-L-alanyl-D-glutamyl-meso-2,6-diaminopimeloyl-D-alanyl-D-alanine (R05630, EC 2.7.8.13). Catalysed by phospho-N-acetylmuramoyl-pentapeptide-transferase: mraY (BF17_11715).
Undecaprenyl-diphospho-N-acetylmuramoyl-L-alanyl-D-glutamyl-meso-2,6-diaminopimeloyl-D-alanyl-D-alanine <=> Undecaprenyl-diphospho-N-acetylmuramoyl-(N-acetylglucosamine)-L-alanyl-D-glutamyl-meso-2,6-diaminopimeloyl-D-alanyl-D-alanine. Undecaprenyl-diphospho-N-acetylmuramoyl-L-alanyl-D-glutamyl-meso-2,6-diaminopimeloyl-D-alanyl-D-alanine + UDP-N-acetyl-alpha-D-glucosamine <=> Undecaprenyl-diphospho-N-acetylmuramoyl-(N-acetylglucosamine)-L-alanyl-D-glutamyl-meso-2,6-diaminopimeloyl-D-alanyl-D-alanine + UDP (R05032, EC 2.4.1.227). Catalysed by UDP-N-acetylglucosamine--N-acetylmuramyl-(pentapeptide) pyrophosphoryl-undecaprenol N-acetylglucosamine transferase: murG (BF17_11730).
